Fatty acid degradation in an organism or community that the file does not name
Subsystem of model_acidophilus_test (BioSystemsUM/biomeneco), a genome-scale metabolic model of an organism or community that the file does not name. It holds 42 reactions.

- H+ + NADP+ + 2 Reduced rubredoxin <=> NADPH + 2 Oxidized rubredoxin in the inside. 2 Reduced rubredoxin + NADP+ + H+ <=> 2 Oxidized rubredoxin + NADPH (EC 1.18.1.4), no gene assigned.
- Oxygen + 2 H+ + Fatty acid + 2 Reduced rubredoxin <=> H2O + omega-Hydroxy fatty acid + 2 Oxidized rubredoxin in the inside. Fatty acid + Oxygen + 2 Reduced rubredoxin + 2 H+ <=> omega-Hydroxy fatty acid + 2 Oxidized rubredoxin + H2O (EC 1.14.15.3), no gene assigned.
- H+ + NAD+ + 2 Reduced rubredoxin <=> NADH + 2 Oxidized rubredoxin in the inside. 2 Reduced rubredoxin + NAD+ + H+ <=> 2 Oxidized rubredoxin + NADH (EC 1.18.1.1, 1.18.1.3, 1.18.1.4), no gene assigned.
- Oxygen + Fatty acid + [Reduced NADPH---hemoprotein reductase] <=> H2O + [Oxidized NADPH---hemoprotein reductase] + omega-Hydroxy fatty acid in the inside. Fatty acid + Oxygen + [Reduced NADPH---hemoprotein reductase] <=> omega-Hydroxy fatty acid + [Oxidized NADPH---hemoprotein reductase] + H2O (EC 1.14.14.80, 1.14.14.177), no gene assigned.
- Oxygen + Fatty acid + [Reduced NADPH---hemoprotein reductase] <=> H2O + [Oxidized NADPH---hemoprotein reductase] + alpha-Hydroxy fatty acid in the inside. [Reduced NADPH---hemoprotein reductase] + Fatty acid + Oxygen <=> alpha-Hydroxy fatty acid + [Oxidized NADPH---hemoprotein reductase] + H2O (EC 1.14.14.1), no gene assigned.
- NAD+ + (S)-3-Hydroxydodecanoyl-CoA <=> H+ + NADH + 3-Oxododecanoyl-CoA in the inside. (S)-3-Hydroxydodecanoyl-CoA + NAD+ <=> 3-Oxododecanoyl-CoA + NADH + H+ (EC 1.1.1.211, 1.1.1.35), no gene assigned.
- Decanoyl-CoA + Acetyl-CoA <=> CoA + 3-Oxododecanoyl-CoA in the inside. Decanoyl-CoA + Acetyl-CoA <=> CoA + 3-Oxododecanoyl-CoA (EC 2.3.1.16), no gene assigned.
- Octanoyl-CoA + FAD <=> trans-Oct-2-enoyl-CoA + FADH2 in the inside. Octanoyl-CoA + FAD <=> trans-Oct-2-enoyl-CoA + FADH2 (EC 1.3.8.7, 1.3.8.8, 1.3.3.6), no gene assigned.
- (S)-3-Hydroxyoctanoyl-CoA <=> trans-Oct-2-enoyl-CoA + H2O in the inside. (S)-3-Hydroxyoctanoyl-CoA <=> trans-Oct-2-enoyl-CoA + H2O (EC 4.2.1.74, 4.2.1.17), no gene assigned.
- (S)-3-Hydroxyhexadecanoyl-CoA <=> H2O + trans-Hexadec-2-enoyl-CoA in the inside. (S)-3-Hydroxyhexadecanoyl-CoA <=> trans-Hexadec-2-enoyl-CoA + H2O (EC 4.2.1.74, 4.2.1.17), no gene assigned.
- FAD + Palmitoyl-CoA <=> trans-Hexadec-2-enoyl-CoA + FADH2 in the inside. Palmitoyl-CoA + FAD <=> trans-Hexadec-2-enoyl-CoA + FADH2 (EC 1.3.8.7, 1.3.8.8, 1.3.8.9, 1.3.3.6), no gene assigned.
- (S)-Hydroxydecanoyl-CoA <=> H2O + trans-Dec-2-enoyl-CoA in the inside. (S)-Hydroxydecanoyl-CoA <=> trans-Dec-2-enoyl-CoA + H2O (EC 4.2.1.74, 4.2.1.17), no gene assigned.
- FAD + Decanoyl-CoA <=> FADH2 + trans-Dec-2-enoyl-CoA in the inside. Decanoyl-CoA + FAD <=> trans-Dec-2-enoyl-CoA + FADH2 (EC 1.3.8.7, 1.3.8.8, 1.3.3.6), no gene assigned.
- (S)-3-Hydroxyhexadecanoyl-CoA + NAD+ <=> H+ + 3-Oxopalmitoyl-CoA + NADH in the inside. (S)-3-Hydroxyhexadecanoyl-CoA + NAD+ <=> 3-Oxopalmitoyl-CoA + NADH + H+ (EC 1.1.1.211, 1.1.1.35), no gene assigned.
- Tetradecanoyl-CoA + Acetyl-CoA <=> 3-Oxopalmitoyl-CoA + CoA in the inside. Tetradecanoyl-CoA + Acetyl-CoA <=> CoA + 3-Oxopalmitoyl-CoA (EC 2.3.1.16, 2.3.1.155), no gene assigned.
- Acyl-carrier protein + Long-chain fatty acid + ATP <=> Diphosphate + Long-chain acyl-[acyl-carrier protein] + AMP in the inside. ATP + Long-chain fatty acid + Acyl-carrier protein <=> AMP + Diphosphate + Long-chain acyl-[acyl-carrier protein] (EC 6.2.1.20), no gene assigned.
- (S)-Hydroxydecanoyl-CoA + NAD+ <=> H+ + NADH + 3-Oxodecanoyl-CoA in the inside. (S)-Hydroxydecanoyl-CoA + NAD+ <=> 3-Oxodecanoyl-CoA + NADH + H+ (EC 1.1.1.211, 1.1.1.35), no gene assigned.
- Octanoyl-CoA + Acetyl-CoA <=> 3-Oxodecanoyl-CoA + CoA in the inside. Octanoyl-CoA + Acetyl-CoA <=> CoA + 3-Oxodecanoyl-CoA (EC 2.3.1.16), no gene assigned.
- (S)-3-Hydroxybutanoyl-CoA <=> (R)-3-Hydroxybutanoyl-CoA in the inside. (S)-3-Hydroxybutanoyl-CoA <=> (R)-3-Hydroxybutanoyl-CoA (EC 5.1.2.3), no gene assigned.
- (S)-Hydroxyhexanoyl-CoA <=> H2O + trans-Hex-2-enoyl-CoA in the inside. (S)-Hydroxyhexanoyl-CoA <=> trans-Hex-2-enoyl-CoA + H2O (EC 4.2.1.74, 4.2.1.17), no gene assigned.
- Hexanoyl-CoA + FAD <=> trans-Hex-2-enoyl-CoA + FADH2 in the inside. Hexanoyl-CoA + FAD <=> trans-Hex-2-enoyl-CoA + FADH2 (EC 1.3.8.5, 1.3.8.1, 1.3.8.7, 1.3.8.8, 1.3.3.6), no gene assigned.
- ATP + Glutarate + CoA <=> ADP + Orthophosphate + Glutaryl-CoA in the inside. ATP + Glutarate + CoA <=> ADP + Orthophosphate + Glutaryl-CoA (EC 6.2.1.6), no gene assigned.
- FAD + Glutaryl-CoA <=> Crotonoyl-CoA + FADH2 + CO2 in the inside. Glutaryl-CoA + FAD <=> FADH2 + Crotonoyl-CoA + CO2 (EC 1.3.8.6), no gene assigned.
- (S)-3-Hydroxybutanoyl-CoA <=> H2O + Crotonoyl-CoA in the inside. (S)-3-Hydroxybutanoyl-CoA <=> Crotonoyl-CoA + H2O (EC 4.2.1.17), no gene assigned.
- Butanoyl-CoA + FAD <=> Crotonoyl-CoA + FADH2 in the inside. Butanoyl-CoA + FAD <=> FADH2 + Crotonoyl-CoA (EC 1.3.8.1, 1.3.8.7, 1.3.3.6), no gene assigned.
- (S)-Hydroxyhexanoyl-CoA + NAD+ <=> 3-Oxohexanoyl-CoA + H+ + NADH in the inside. (S)-Hydroxyhexanoyl-CoA + NAD+ <=> 3-Oxohexanoyl-CoA + NADH + H+ (EC 1.1.1.211, 1.1.1.35), no gene assigned.
- Butanoyl-CoA + Acetyl-CoA <=> 3-Oxohexanoyl-CoA + CoA in the inside. Acetyl-CoA + Butanoyl-CoA <=> CoA + 3-Oxohexanoyl-CoA (EC 2.3.1.9, 2.3.1.16), no gene assigned.
- FAD + Tetradecanoyl-CoA <=> trans-Tetradec-2-enoyl-CoA + FADH2 in the inside. Tetradecanoyl-CoA + FAD <=> trans-Tetradec-2-enoyl-CoA + FADH2 (EC 1.3.8.7, 1.3.8.8, 1.3.8.9, 1.3.3.6), no gene assigned.
- (S)-3-Hydroxytetradecanoyl-CoA <=> H2O + trans-Tetradec-2-enoyl-CoA in the inside. (S)-3-Hydroxytetradecanoyl-CoA <=> trans-Tetradec-2-enoyl-CoA + H2O (EC 4.2.1.74, 4.2.1.17), no gene assigned.
- FAD + Lauroyl-CoA <=> FADH2 + 2-trans-Dodecenoyl-CoA in the inside. Lauroyl-CoA + FAD <=> 2-trans-Dodecenoyl-CoA + FADH2 (EC 1.3.8.7, 1.3.8.8, 1.3.3.6), no gene assigned.
- (S)-3-Hydroxydodecanoyl-CoA <=> H2O + 2-trans-Dodecenoyl-CoA in the inside. (S)-3-Hydroxydodecanoyl-CoA <=> 2-trans-Dodecenoyl-CoA + H2O (EC 4.2.1.74, 4.2.1.17), no gene assigned.
- NAD+ + (S)-3-Hydroxytetradecanoyl-CoA <=> NADH + 3-Oxotetradecanoyl-CoA in the inside. (S)-3-Hydroxytetradecanoyl-CoA + NAD+ <=> 3-Oxotetradecanoyl-CoA + NADH (EC 1.1.1.211, 1.1.1.35), no gene assigned.
- Lauroyl-CoA + Acetyl-CoA <=> 3-Oxotetradecanoyl-CoA + CoA in the inside. Lauroyl-CoA + Acetyl-CoA <=> CoA + 3-Oxotetradecanoyl-CoA (EC 2.3.1.16), no gene assigned.
- NAD+ + (S)-3-Hydroxybutanoyl-CoA <=> H+ + Acetoacetyl-CoA + NADH in the inside. (S)-3-Hydroxybutanoyl-CoA + NAD+ <=> Acetoacetyl-CoA + NADH + H+ (EC 1.1.1.35), no gene assigned.
- 2 Acetyl-CoA <=> Acetoacetyl-CoA + CoA in the inside. 2 Acetyl-CoA <=> CoA + Acetoacetyl-CoA (EC 2.3.1.9, 2.3.1.16), no gene assigned.
- NAD+ + (S)-3-Hydroxyoctanoyl-CoA <=> H+ + NADH + 3-Oxooctanoyl-CoA in the inside. (S)-3-Hydroxyoctanoyl-CoA + NAD+ <=> 3-Oxooctanoyl-CoA + NADH + H+ (EC 1.1.1.211, 1.1.1.35), no gene assigned.
- Hexanoyl-CoA + Acetyl-CoA <=> 3-Oxooctanoyl-CoA + CoA in the inside. Hexanoyl-CoA + Acetyl-CoA <=> CoA + 3-Oxooctanoyl-CoA (EC 2.3.1.16), no gene assigned.
- cis,cis-3,6-Dodecadienoyl-CoA <=> trans,cis-Lauro-2,6-dienoyl-CoA in the inside. cis,cis-3,6-Dodecadienoyl-CoA <=> trans,cis-Lauro-2,6-dienoyl-CoA (EC 5.3.3.8), no gene assigned.
- 1-Hexadecanol + NAD+ <=> Hexadecanal + H+ + NADH in the inside. 1-Hexadecanol + NAD+ <=> Hexadecanal + NADH + H+ (EC 1.1.1.192, 1.1.1.164), no gene assigned.
- H2O + Hexadecanal + NAD+ <=> H+ + NADH + Hexadecanoic acid in the inside. Hexadecanal + NAD+ + H2O <=> Hexadecanoic acid + NADH + H+ (EC 1.2.1.48), no gene assigned.
- ATP + Hexadecanoic acid + CoA <=> Diphosphate + AMP + Palmitoyl-CoA in the inside. ATP + Hexadecanoic acid + CoA <=> AMP + Palmitoyl-CoA + Diphosphate (EC 6.2.1.3), no gene assigned.
- L-Carnitine + Palmitoyl-CoA <=> CoA + L-Palmitoylcarnitine in the inside. Palmitoyl-CoA + L-Carnitine <=> CoA + L-Palmitoylcarnitine (EC 2.3.1.21), no gene assigned.